Pathway: Porphyrin metabolism - Pseudomonas sp. DTU12.3
KEGG pathway psdu00860
Organism: Pseudomonas sp. DTU12.3 (Prokaryotes > Bacteria > other Gammaproteobacteria > Pseudomonas)
Derived from the reference map by orthology, which does not show that the pathway is active here.
Only part of this genome's gene assignments is listed here.
Class: Metabolism > Metabolism of cofactors and vitamins

Porphyrins are a group of chemical compounds with the backbone ring structure consisting of four linked pyrrole units. Metal complexes of porphyrins, as well as those of corrinoids with the one-carbon shorter ring structure, play important biological roles. They include iron-containing heme, magnesium-containing chlorophyll, nickel-containing coenzyme F430 and cobalt-containing cobamide (such as vitamin B12 coenzyme) as shown in this map.

Reactions:
- Uroporphyrinogen III => Precorrin 2. 2 S-Adenosyl-L-methionine + Uroporphyrinogen III <=> 2 S-Adenosyl-L-homocysteine + Precorrin 2 (R03194, EC 2.1.1.107). Catalysed by uroporphyrin-III C-methyltransferase / precorrin-2 dehydrogenase / sirohydrochlorin ferrochelatase: cobA (C2E19_18455); uroporphyrin-III C-methyltransferase: cobA (C2E19_10605).
- Precorrin 2 => Sirohydrochlorin. Precorrin 2 + NAD+ <=> Sirohydrochlorin + NADH + H+ (R03947, EC 1.3.1.76). Catalysed by uroporphyrin-III C-methyltransferase / precorrin-2 dehydrogenase / sirohydrochlorin ferrochelatase: cobA.
- Cobalt-factor III => Cobalt-precorrin 4. S-Adenosyl-L-methionine + Cobalt-factor III + Reduced acceptor <=> S-Adenosyl-L-homocysteine + Cobalt-precorrin 4 + Acceptor (R11580, EC 2.1.1.272). Catalysed by cobalt-precorrin 5A hydrolase / cobalt-factor III methyltransferase / precorrin-3B C17-methyltransferase: cobJ (C2E19_04255).
- Cobalt-precorrin 4 => Cobalt-precorrin 5A. Cobalt-precorrin 4 + S-Adenosyl-L-methionine <=> Cobalt-precorrin 5A + S-Adenosyl-L-homocysteine (R05810, EC 2.1.1.271). Catalysed by precorrin-4/cobalt-precorrin-4 C11-methyltransferase: cobM (C2E19_16370).
- Cobalt-precorrin 5A => Cobalt-precorrin 5B. Cobalt-precorrin 5A + H2O <=> Cobalt-precorrin 5B + Acetaldehyde (R07772, EC 3.7.1.12). Catalysed by cobalt-precorrin 5A hydrolase / cobalt-factor III methyltransferase / precorrin-3B C17-methyltransferase: cobJ.
- Precorrin 3B => Precorrin 4. S-Adenosyl-L-methionine + Precorrin 3B <=> S-Adenosyl-L-homocysteine + Precorrin 4 (R05180, EC 2.1.1.131). Catalysed by cobalt-precorrin 5A hydrolase / cobalt-factor III methyltransferase / precorrin-3B C17-methyltransferase: cobJ.
- Precorrin 4 => Precorrin 5. S-Adenosyl-L-methionine + Precorrin 4 <=> S-Adenosyl-L-homocysteine + Precorrin 5 (R05181, EC 2.1.1.133). Catalysed by precorrin-4/cobalt-precorrin-4 C11-methyltransferase: cobM.
- Coproporphyrinogen III => Protoporphyrinogen IX. Coproporphyrinogen III + 2 S-Adenosyl-L-methionine <=> Protoporphyrinogen IX + 2 CO2 + 2 L-Methionine + 2 5'-Deoxyadenosine (R06895, EC 1.3.98.3). Catalysed by oxygen-independent coproporphyrinogen III oxidase: hemN (C2E19_10790).
- Cob(II)yrinate a,c diamide => Adenosyl cobyrinate a,c diamide. 2 ATP + 2 Cob(II)yrinate a,c diamide + [Reduced NADPH---hemoprotein reductase] <=> 2 Triphosphate + 2 Adenosyl cobyrinate a,c diamide + [Oxidized NADPH---hemoprotein reductase] (R12184, EC 2.5.1.17). Catalysed by cob(I)alamin adenosyltransferase: cobO (C2E19_09870).
- Sirohydrochlorin => Siroheme. Siroheme + 2 H+ <=> Fe2+ + Sirohydrochlorin (R02864, EC 4.99.1.4). Catalysed by uroporphyrin-III C-methyltransferase / precorrin-2 dehydrogenase / sirohydrochlorin ferrochelatase: cobA.
- Cob(I)yrinate a,c diamide => Adenosyl cobyrinate a,c diamide. Cob(I)yrinate a,c diamide + ATP <=> Adenosyl cobyrinate a,c diamide + Triphosphate (R05220, EC 2.5.1.17). Catalysed by cob(I)alamin adenosyltransferase: cobO.
- Cob(I)alamin => Cobamide coenzyme. ATP + Cob(I)alamin <=> Triphosphate + Cobamide coenzyme (R01492, EC 2.5.1.17). Catalysed by cob(I)alamin adenosyltransferase: cobO.
- Cobinamide => Adenosyl cobinamide. ATP + Cobinamide <=> Triphosphate + Adenosyl cobinamide (R07268, EC 2.5.1.17). Catalysed by cob(I)alamin adenosyltransferase: cobO.
